Rectum.out.p_ctg.gfa.seq.fa.len.circular.fa.090 (ParkinsonLab/ChickenGIT_modeling): glucose and glucose-1-phosphate degradation
Organism: an organism or community that the file does not name
5 reactions and 1 gene.

1. alpha-D-Glucose 1-phosphate 1,6-phosphomutase, EC 5.4.2.2, 2.7.5.1
   Glucose-1-phosphate ⇌ D-glucose-6-phosphate  (cytosol)
   Genes: Rectum_out_p_ctg_gfa_seq_fa_len_circular_201489_199930
   KEGG R08639; MetaNetX MNXR102548

2. D-Ribose 1,5-phosphomutase, EC 5.4.2.2, 2.7.5.1
   Ribose 1-phosphate ⇌ ribose-5-phosphate  (cytosol)
   Genes: Rectum_out_p_ctg_gfa_seq_fa_len_circular_201489_199930
   MetaNetX MNXR106810

3. alpha-D-Hexose 1-phosphate 1,6-phosphomutase, EC 5.4.2.2, 2.7.5.1
   alpha-D-Hexose 1-phosphate ⇌ alpha-D-Hexose 6-phosphate  (cytosol)
   Genes: Rectum_out_p_ctg_gfa_seq_fa_len_circular_201489_199930
   KEGG R03319; MetaNetX MNXR108091

4. alpha-D-glucose 1,6-phosphomutase, EC 5.4.2.2, 2.7.5.1
   Glucose-1-phosphate ⇌ beta-D-Glucose 6-phosphate  (cytosol)
   Genes: Rectum_out_p_ctg_gfa_seq_fa_len_circular_201489_199930

5. D-Ribose 1,5-phosphomutase, EC 5.4.2.2, 2.7.5.1
   Ribose 1-phosphate ⇌ alpha-D-Ribose 5-phosphate  (cytosol)
   Genes: Rectum_out_p_ctg_gfa_seq_fa_len_circular_201489_199930